Path2Models BMID000000142745: Lipopolysaccharide biosynthesis
Organism: Chlamydia psittaci VS225
10 reactions and 9 genes.
The model assigns no subsystems; reactions are grouped by the KEGG pathway of their KEGG reaction, so a group may be only a fragment of its pathway. Arrows are two-way because the pipeline did not curate directions.

1. R05146, EC 2.3.1.-
   (KDO)2-(lauroyl)-lipid IVA + holo-[acyl-carrier protein] <-> a dodecanoyl-[acp] + (KDO)2-lipid IVA  (intracellular)
   Genes: B600_0772

2. CMP-3-deoxy-D-manno-oct-2-ulosonate:(KDO)-lipid IVA 3-deoxy-D-manno-oct-2-ulosonate transferase, EC 2.4.99.13
   H(+) + CMP + (KDO)2-lipid IVA <-> (KDO)-lipid IVA + CMP-3-deoxy-D-manno-octulosonate  (intracellular)
   Genes: B600_0702

3. CTP:3-deoxy-D-manno-octulosonate cytidylyltransferase, EC 2.7.7.38
   H(+) + diphosphate(3-) + CMP-3-deoxy-D-manno-octulosonate <-> CTP(3-) + 3-deoxy-D-manno-octulosonate  (intracellular)
   Genes: B600_0684

4. CMP-3-deoxy-D-manno-oct-2-ulosonate:lipid IVA 3-deoxy-D-manno-oct-2-ulosonate transferase, EC 2.4.99.12
   H(+) + (KDO)-lipid IVA + CMP <-> lipid IVA(4-) + CMP-3-deoxy-D-manno-octulosonate  (intracellular)
   Genes: B600_0702

5. ATP:2,3,2',3'-tetrakis(3-hydroxytetradecanoyl)-D-glucosaminyl-beta-D-1,6-glucosaminyl-alpha-phosphate 4-O'-phosphotransferase, EC 2.7.1.130
   H(+) + lipid IVA(4-) + ADP <-> lipid A disaccharide + ATP  (intracellular)
   Genes: B600_0256

6. UDP-2,3-bis(3-hydroxytetradecanoyl)glucosamine:2,3-bis-(3-hydroxytetradecanoyl)-alpha-D-glucosaminyl-1-phosphate 2,3-bis(3-hydroxytetradecanoyl)-glucosaminyltransferase, EC 2.4.1.182
   H(+) + lipid A disaccharide + UDP <-> UDP-2,3-bis(3-hydroxytetradecanoyl)-D-glucosamine(2-) + lipid X(2-)  (intracellular)
   Genes: B600_0903

7. (3R)-3-hydroxymyristoyl-[acyl-carrier protein]:UDP-3-O-[(3R)-3-hydroxymyristoyl]-alpha-D-glucosamine N-acetyltransferase, EC 2.3.1.191
   UDP-2,3-bis(3-hydroxytetradecanoyl)-D-glucosamine(2-) + holo-[acyl-carrier protein] <-> (3R)-3-Hydroxytetradecanoyl-[acyl-carrier protein] + UDP-3-O-[(3R)-3-hydroxytetradecanoyl]-D-glucosamine(1-)  (intracellular)
   Genes: B600_0559

8. (R)-3-Hydroxytetradecanoly-[acyl-carrier-protein]:UDP-N-acetyl-glucosamine 3-O-(3-hydroxytetradecanoyl)transferase, EC 2.3.1.129
   UDP-3-O-[(3R)-3-hydroxytetradecanoyl]-N-acetyl-alpha-D-glucosamine + holo-[acyl-carrier protein] <-> (3R)-3-Hydroxytetradecanoyl-[acyl-carrier protein] + UDP-N-acetyl-alpha-D-glucosamine(2-)  (intracellular)
   Genes: B600_0110

9. UDP-3-O-[(3R)-3-hydroxymyristoyl]-N-acetylglucosamine amidohydrolase, EC 3.5.1.108
   H2O + UDP-3-O-[(3R)-3-hydroxytetradecanoyl]-N-acetyl-alpha-D-glucosamine <-> UDP-3-O-[(3R)-3-hydroxytetradecanoyl]-D-glucosamine(1-) + acetate  (intracellular)
   Genes: B600_0108

10. phosphoenolpyruvate:D-arabinose-5-phosphate C-(1-carboxyvinyl)transferase (phosphate-hydrolysing, 2-carboxy-2-oxoethyl-forming), EC 2.5.1.55, 4.1.2.16
   D-arabinose 5-phosphate + H2O + phosphoenolpyruvate <-> 8-phosphonato-3-deoxy-D-manno-oct-2-ulosonate(3-) + phosphate  (intracellular)
   Genes: B600_0026

Genes: B600_0684, B600_0256, B600_0903, B600_0772, B600_0702, B600_0026, B600_0559, B600_0108, B600_0110